# beta-Lactam resistance - Escherichia coli O6:K2:H1 CFT073 (UPEC)
KEGG pathway ecc01501
Organism: Escherichia coli O6:K2:H1 CFT073 (UPEC) (Prokaryotes > Bacteria > Enterobacteria > Escherichia)
Genes are placed on KEGG's reference pathway by orthology. The organism may not use every step.
Class: Human Diseases > Drug resistance: antimicrobial

[Interactions and regulation (reference wiring, genes placed by orthology)]
ompF/c2383 [ompF] activates beta-Lactam antibiotics.
beta-Lactam antibiotics inhibits mrcA, mrdA, ftsI and the complex of acrB/c1764 [acrB] + acrA/c1761 [acrA] + tolC/yohG/c1765 [oprM].
beta-Lactam antibiotics indirectly activates ampG and oppA group (oppA, mppA, oppB, oppC, oppD, oppF).
oppA group indirectly activates nagZ.
ampG indirectly activates nagZ.
ompC activates beta-Lactam antibiotics.
ampC inhibits beta-Lactam antibiotics.

[Genes]
ompF (c1071): Outer membrane protein F precursor [K09476]
c2383: Outer membrane protein N precursor [K09476]
ompC (c2758): Outer membrane protein C precursor [K09475]
ampG (c0544): AmpG protein [K08218]
nagZ (c1380): Beta-hexosaminidase [K01207; EC 3.2.1.52]
ampC (c5238): Beta-lactamase precursor [K01467; EC 3.5.2.6]
oppA (c1707): Periplasmic oligopeptide-binding protein precursor [K15580]
mppA (c1803): Periplasmic murein peptide-binding protein precursor [K15580]
oppB (c1708): Oligopeptide transport system permease protein oppB [K15581]
oppC (c1709): Oligopeptide transport system permease protein oppC [K15582]
oppD (c1710): Oligopeptide transport ATP-binding protein oppD [K15583]
oppF (c1711): Oligopeptide transport ATP-binding protein oppF [K10823]
c0381: Hypothetical protein [K18148]
acrA (c0581): Acriflavine resistance protein A precursor [K03585]
c1761: Acriflavine resistance protein A precursor [K03585]
acrB (c0580): Acriflavine resistance protein B [K18138]
c1764: Acriflavine resistance protein B [K18138]
c1765: Partial Putative outer membrane channel protein [K18139]
yohG (c2671): Putative channel/filament proteins [K18139]
tolC (c3781): Outer membrane protein tolC precursor [K12340]
mrcA (c4166): Penicillin-binding protein 1A [K05366; EC 2.4.99.28, 3.4.16.4]
mrdA (c0726): Penicillin-binding protein 2 [K05515; EC 3.4.16.4]
ftsI (c0102): Peptidoglycan synthetase ftsI precursor [K03587; EC 3.4.16.4]
